Purine synthesis in Escherichia coli EC4439
Subsystem of AGORA2 Escherichia coli EC4439, a genome-scale metabolic model of Escherichia coli EC4439, version 2.01. It holds 13 reactions and 13 genes.

reaction | equation | compartment | EC | gene rule | PMID
adenylsuccinate lyase | N6-(1,2-Dicarboxyethyl)-AMP <-> AMP + Fumarate | cytosol | 4.3.2.2 | (WP_000423729.1 or ECEC4439_RS18250) or (WP_000423729.1 or ECEC4439_RS18250) | -
adenylosuccinate lyase | (S)-2-[5-Amino-1-(5-phospho-D-ribosyl)imidazole-4-carboxamido]succinate <-> 5-Amino-1-(5-Phospho-D-ribosyl)imidazole-4-carboxamide + Fumarate | cytosol | 4.3.2.2 | (WP_000423729.1 or ECEC4439_RS18250) or (WP_000423729.1 or ECEC4439_RS18250) | -
Phosphoribosylaminoimidazolecarboxamide Formyltransferase | 10-Formyltetrahydrofolate + 5-Amino-1-(5-Phospho-D-ribosyl)imidazole-4-carboxamide <-> 5-Formamido-1-(5-phospho-D-ribosyl)imidazole-4-carboxamide + 5,6,7,8-Tetrahydrofolate | cytosol | 2.1.2.3 | 1005531.3.4731_12.peg | -
IMP Cyclohydrolase | Water + IMP <-> 5-Formamido-1-(5-phospho-D-ribosyl)imidazole-4-carboxamide | cytosol | 2.1.2.3, 3.5.4.10 | 1005531.3.4731_12.peg | -
Glutamine Phosphoribosyldiphosphate Amidotransferase | L-glutamine + Water + 5-Phospho-alpha-D-ribose 1-diphosphate -> L-glutamate + Diphosphate + 5-Phospho-beta-D-ribosylamine | cytosol | 2.4.2.14 | 1005531.3.2894.peg | -
phosphoribosylglycinamide synthetase | ATP + Glycine + 5-Phospho-beta-D-ribosylamine -> ADP + N1-(5-Phospho-D-ribosyl)glycinamide + proton + hydrogenphosphate | cytosol | 6.3.4.13 | 1005531.3.4730.peg | -
phosphoribosylglycinamide formyltransferase, irreversible | 10-Formyltetrahydrofolate + N1-(5-Phospho-D-ribosyl)glycinamide -> N2-Formyl-N1-(5-phospho-D-ribosyl)glycinamide + proton + 5,6,7,8-Tetrahydrofolate | cytosol | 2.1.2.2 | 1005531.3.3132_3.peg | -
Phosphoribosylformylglycinamidine Synthase | ATP + N2-Formyl-N1-(5-phospho-D-ribosyl)glycinamide + L-glutamine + Water -> ADP + 2-(Formamido)-N1-(5-phospho-D-ribosyl)acetamidine + L-glutamate + proton + hydrogenphosphate | cytosol | 6.3.5.3 | 1005531.3.3198_5_6.peg or 1005531.3.3198_5_6.peg | -
phosphoribosylaminoimidazole synthase | ATP + 2-(Formamido)-N1-(5-phospho-D-ribosyl)acetamidine -> ADP + 5-amino-1-(5-phospho-D-ribosyl)imidazole + 2 proton + hydrogenphosphate | cytosol | 6.3.3.1 | 1005531.3.3131_8.peg | -
Phosphoribosylaminoimidazole carboxylase | 5-amino-1-(5-phospho-D-ribosyl)imidazole + ATP + Bicarbonate -> 5-amino-1-(5-phospho-D-ribosyl)imidazole-4-carboxylate + ADP + proton + hydrogenphosphate | cytosol | 4.1.1.21 | 1005531.3.568_15.peg | -
phosphoribosylaminoimidazolesuccinocarboxamide synthase | 5-amino-1-(5-phospho-D-ribosyl)imidazole-4-carboxylate + L-aspartate + ATP -> (S)-2-[5-Amino-1-(5-phospho-D-ribosyl)imidazole-4-carboxamido]succinate + ADP + proton + hydrogenphosphate | cytosol | 6.3.2.6 | 1005531.3.3107_10.peg | -
GAR transformylase-T | ATP + Formate + N1-(5-Phospho-D-ribosyl)glycinamide -> ADP + N2-Formyl-N1-(5-phospho-D-ribosyl)glycinamide + proton + hydrogenphosphate | cytosol | 2.1.2.- | ECEC4439_RS14295 or WP_000173471.1 | -
Insosine Kinase | ATP + Inosine -> ADP + proton + IMP | cytosol | 2.7.1.73 | ECEC4439_RS22870 | -